One subsystem of 762948.4 (emmamglass/Bacterial_Pathogens_GENRE_Database), a genome-scale metabolic model of Rothia dentocariosa ATCC 17931: 3 reactions and 4 genes.
The model file names no subsystems; reactions are grouped by the subsystem or pathway that their identifiers have in BiGG, VMH, KEGG or MetaCyc, so a group may be only a fragment of its pathway.
Gene identifiers with a prefix, such as pstg:E8M01_18255, appear to be sequence matches in KEGG and can belong to other species.

1. vanillin:NAD oxidoreductase, EC 1.2.1.67
   Vanillin + H2O + NAD <=> Vanillate + NADH + 2 H+  (cytosol)
   Genes: pstg:E8M01_18255

2. Acylamide aminohydrolase, EC 3.5.1.4
   Benzamide + H2O => Benzoate + NH3  (cytosol)
   Genes: fbt:D770_25305 or lagg:B0E33_10030

3. Benzoyl phosphate phosphohydrolase, EC 3.6.1.7
   Benzoyl phosphate + H2O => Phosphate + H+ + Benzoate  (cytosol)
   Genes: rdn:HMPREF0733_11146

Subsystem: Aminobenzoate degradation